One subsystem of Gut microbiome atlas model msp_0247, a genome-scale metabolic model of [Clostridium] sp. 44 14 & CAG:277 (metagenomic species pangenome msp_0247): 6 reactions.
The model file names no subsystems; reactions are grouped by the subsystem or pathway that their identifiers have in BiGG, VMH, KEGG or MetaCyc, so a group may be only a fragment of its pathway.

reaction | equation | compartment | EC | gene rule | PMID
2-Phosphoglycolate phosphohydrolase | H2O + 2-Phosphoglycolate → Phosphate + H+ + Glycolate | cytosol | 3.1.3.18 | - | -
(S)-2-Hydroxy-acid:oxygen 2-oxidoreductase | O2 + Glycolate → H2O2 + Glyoxalate | cytosol | 1.1.3.15 | - | -
Glycolate:NAD+ oxidoreductase | NADH + Glyoxalate + H+ → NAD + Glycolate | cytosol | 1.1.1.26, 1.1.1.29 | - | -
Glycol:NAD+ oxidoreductase | NAD + 1,2-Ethanediol ⇌ NADH + H+ + Glycolaldehyde | cytosol | 1.1.1.77 | - | -
glycolaldehyde:NAD+ oxidoreductase | H2O + NAD + Glycolaldehyde → NADH + 2 H+ + Glycolate | cytosol | 1.2.1.21 | - | -
L-Glutamate:ferredoxin oxidoreductase (transaminating) | 2-Oxoglutarate + L-Glutamine + 2 H+ + 2 Reducedferredoxin → 2 L-Glutamate + 2 Oxidizedferredoxin | cytosol | 1.4.7.1 | - | -

Subsystem: Glyoxylate and dicarboxylate metabolism